521097.5 (emmamglass/PATHGENN): Monoterpenoid biosynthesis
Organism: Capnocytophaga ochracea DSM 7271
3 reactions and 1 gene.
The model file names no subsystems; reactions are grouped by the subsystem or pathway that their identifiers have in BiGG, VMH, KEGG or MetaCyc, so a group may be only a fragment of its pathway.

reaction | equation | compartment | EC | gene rule | PMID
(-)-Limonene,NADPH:oxygen oxidoreductase (6-hydroxylating) | Limonene + NADPH + O2 + H+ → (-)-trans-Carveol + H2O + NADP | cytosol | 1.14.13.48 | ag:AAC25032 | -
Carveol Dehydrogenase | NADP + (-)-trans-Carveol ⇌ Carvol + NADPH + H+ | cytosol | 1.1.1.243 | ag:AAC25032 | -
(-)-Limonene,NADPH:oxygen oxidoreductase (7-hydroxylating) | NADPH + O2 + H+ + Limonene → Perillyl alcohol + H2O + NADP | cytosol | 1.14.13.49 | ag:AAC25032 | -